Generated by homology with MetaCyc database (JunGeng/Microbiota-D3): 5-aminoimidazole ribonucleotide biosynthesis I
Organism: Ruminococcus sp. 5
4 reactions and 4 genes.

1. phosphoribosylaminemdashglycine ligase;phosphoribosylglycinamidine synthetase;phosphoribosylglycinamide ligase (GLYRIBONUCSYN-RXN), EC 6.3.4.13
   5-phospho-beta-D-ribosylamine + ATP + glycine → N1-(5-phospho-beta-D-ribosyl)glycinamide + ADP + H+ + phosphate  (system)
   Genes: WP_008705481.1 or WP_008705482.1

2. phosphoribosylglycinamide formyltransferase (GART-RXN), EC 2.1.2.2
   N1-(5-phospho-beta-D-ribosyl)glycinamide + FORMYL-THF-GLU-N ⇌ N2-formyl-N1-(5-phospho-beta-D-ribosyl)glycinamide + H+ + H4PteGlun  (system)
   Genes: WP_008705482.1

3. phosphoribosylformylglycinamidine cyclo-ligase;phosphoribosylformylglycinamide cyclo-ligase;phosphoribosylaminoimidazole synthetase (AIRS-RXN), EC 6.3.3.1
   2-(formamido)-N1-(5-phospho-beta-D-ribosyl)acetamidine + ATP → 5-amino-1-(5-phospho-beta-D-ribosyl)imidazole + ADP + H+ + phosphate  (system)
   Genes: WP_008705482.1 or WP_008705483.1

4. amidophosphoribosyltransferase;phosphoribosylpyrophosphate amidotransferase (PRPPAMIDOTRANS-RXN), EC 2.4.2.14
   5-phospho-beta-D-ribosylamine + L-glutamate + diphosphate ⇌ L-glutamine + 5-phospho-alpha-D-ribose 1-diphosphate + H2O  (system)
   Genes: WP_008704923.1